Steroid metabolism in Escherichia coli MS 85 1
Subsystem of AGORA2 Escherichia coli MS 85 1, a genome-scale metabolic model of Escherichia coli MS 85 1, version 2.01. It holds 3 reactions and 5 genes.

1. 3alpha,7alpha,24-trihydroxy-5beta-cholestanoyl-CoA oxidoreductase (NAD) (CE5166OR)
   25(S)-trihydroxycoprostanoyl-CoA + NAD+ <-> 3a,7a-Dihydroxy-5b-24-oxocholestanoyl-CoA + H+ + NADH  (cytosol)
   Genes: HMPREF9350_RS12820 or HMPREF9350_RS08255

2. 11-Deoxycorticosterone ketol-isomerase (DOCTNKI)
   11-deoxycorticosterone <-> 20-Hydroxy-3-oxopregn-4-en-21-al  (cytosol)
   Genes: WP_000724153.1 or HMPREF9350_RS20150

3. 20Alpha-Hydroxycholesterol, Hydrogen-Donor:Oxygen Oxidoreductase (17-Alpha-Hydroxylating) (HMR_1933), EC 1.14.99.9
   20-hydroxycholesterol + H+ + NADPH + O2 -> 17Alpha,20Alpha-Dihydroxycholesterol + H2O + NADP+  (cytosol)
   Genes: WP_000105636.1

Genes: HMPREF9350_RS12820, HMPREF9350_RS08255, WP_000724153.1, HMPREF9350_RS20150, WP_000105636.1